A KEGG organism pathway
Organism: Xanthomonas citri pv. fuscans (Prokaryotes > Bacteria > other Gammaproteobacteria > Xanthomonas)
Genes are placed on KEGG's reference pathway by orthology. The organism may not use every step.

[Reactions]
* Benzoyl phosphate => Benzoate. Benzoyl phosphate + H2O <=> Benzoate + Orthophosphate (R01421, EC 3.6.1.7). Catalysed by acylphosphatase: XFF4834R_chr09450.
* Vanillate => 3,4-Dihydroxybenzoate. Vanillate + Oxygen + NADH + H+ <=> 3,4-Dihydroxybenzoate + NAD+ + H2O + Formaldehyde (R05274, EC 1.14.13.82). Catalysed by vanillate monooxygenase: XFF4834R_chr03470; vanillate monooxygenase ferredoxin subunit: XFF4834R_chr03460.
* Benzamide => Benzoate. Benzamide + H2O <=> Benzoate + Ammonia (R05590, EC 3.5.1.4). Catalysed by amidase: XFF4834R_chr10080.

The pathway described above: Aminobenzoate degradation - Xanthomonas citri pv. fuscans
KEGG pathway xfu00627
Class: Metabolism > Xenobiotics biodegradation and metabolism
